Alanine and aspartate metabolism in Helicobacter pylori Hp M2
Subsystem of AGORA2 Helicobacter pylori Hp M2, a genome-scale metabolic model of Helicobacter pylori Hp M2, version 2.01. It holds 10 reactions and 10 genes.
Reactions are grouped by the subsystem they have in other AGORA2 strains.

1. L-alanine dehydrogenase (ALAD_L), EC 1.4.1.1
   L-alanine + Water + Nicotinamide adenine dinucleotide → proton + Nicotinamide adenine dinucleotide - reduced + Ammonium + Pyruvate  (cytoplasm)
   Genes: 992118.3.1498.peg

2. Alanine Racemase (ALAR), EC 5.1.1.1
   L-alanine ⇌ D-alanine  (cytoplasm)
   Genes: 992118.3.1105.peg

3. D-alanine--D-alanine ligase (EC 6.3.2.4) (ALAALA)
   2 D-alanine + ATP → ADP + D-Alanyl-D-alanine + proton + hydrogenphosphate  (cytoplasm)

4. D-Amino acid dehydrogenase (DAAD), EC 1.4.99.1
   D-alanine + Flavin adenine dinucleotide oxidized + Water → Flavin adenine dinucleotide reduced + Ammonium + Pyruvate  (cytoplasm)
   Genes: AYS02_RS05305

5. Argininosuccinate Lyase (ARGSL), EC 4.3.2.1
   N(omega)-(L-Arginino)succinate ⇌ L-arginine + Fumarate  (cytoplasm)
   Genes: 992118.3.543_25.peg

6. L Aspartate ammonia ligase ADP forming, irreversible (ASPNH4Li)
   L-aspartate + ATP + Ammonium → ADP + L-asparagine + proton + hydrogenphosphate  (cytoplasm)
   Genes: WP_001197127.1

7. L-Asparagine:hydroxylamine gamma-aspartyltransferase (HAGAT)
   L-asparagine + proton + Hydroxylamine ⇌ L-Aspartylhydroxamate + Ammonium  (cytoplasm)
   Genes: WP_000117353.1

8. L-Asparagine Amidohydrolase / Cyanoamino Acid Metabolism / Nitrogen Metabolism Ec:3.5.1.1 Ec:3.5.1.38 (r0127)
   L-asparagine + Water → L-aspartate + Ammonium  (cytoplasm)
   Genes: 992118.3.877_15.peg

9. L-aspartase (ASPT), EC 4.3.1.1
   L-aspartate → Fumarate + Ammonium  (cytoplasm)
   Genes: WP_001217501.1 or AYS02_RS03870

10. Aspartate Transaminase (ASPTA), EC 2.6.1.1
   2-Oxoglutarate + L-aspartate ⇌ L-glutamate + Oxaloacetate  (cytoplasm)
   Genes: 992118.3.826.peg

Genes: 992118.3.1498.peg, 992118.3.1105.peg, 992118.3.543_25.peg, WP_001197127.1, WP_001217501.1, AYS02_RS03870, 992118.3.826.peg, AYS02_RS05305, WP_000117353.1, 992118.3.877_15.peg